Valine, leucine and isoleucine degradation in Gordonia bronchialis (strain ATCC 25592 / DSM 43247 / JCM 3198 / NCTC 10667)
Subsystem of Path2Models BMID000000140559, a genome-scale metabolic model of Gordonia bronchialis (strain ATCC 25592 / DSM 43247 / JCM 3198 / NCTC 10667). It holds 32 reactions and 59 genes.
The model assigns no subsystems; reactions are grouped by the KEGG pathway of their KEGG reaction, so a group may be only a fragment of its pathway. Arrows are two-way because the pipeline did not curate directions.

1. succinyl-CoA:acetoacetate CoA-transferase, EC 2.8.3.5
   acetoacetate + succinyl-CoA(5-) <-> acetoacetyl-CoA(4-) + succinate(2-)  (intracellular)
   Genes: Gbro_4163 or Gbro_4164

2. Acetyl-CoA:acetyl-CoA C-acetyltransferase, EC 2.3.1.16, 2.3.1.9
   CoA + acetoacetyl-CoA(4-) <-> 2 acetyl-CoA(4-)  (intracellular)
   Genes: Gbro_1524 or Gbro_1615 or Gbro_1950 or Gbro_3355 or Gbro_3966 or Gbro_3971 or Gbro_3993 or Gbro_4166 or Gbro_4453 or Gbro_4504

3. (S)-3-hydroxy-3-methylglutaryl-CoA acetoacetate-lyase (acetyl-CoA-forming), EC 4.1.3.4
   acetoacetate + acetyl-CoA(4-) <-> (3S)-3-hydroxy-3-methylglutaryl-CoA(5-)  (intracellular)
   Genes: Gbro_2863 or MetaCyc_GHJF_2894_MONOMER

4. (S)-3-Hydroxy-3-methylglutaryl-CoA hydro-lyase (trans-3-methylglutaconyl-CoA-forming), EC 4.2.1.18
   H2O + 3-methylglutaconyl-CoA <-> (3S)-3-hydroxy-3-methylglutaryl-CoA(5-)  (intracellular)

5. acetyl-CoA:propanoyl-CoA 2-C-acetyltransferase, EC 2.3.1.16, 2.3.1.9
   CoA + 2-methylacetoacetyl-CoA(4-) <-> acetyl-CoA(4-) + propionyl-CoA(4-)  (intracellular)
   Genes: Gbro_0453

6. Propanoyl-CoA:carbon-dioxide ligase (ADP-forming), EC 6.4.1.3
   H(+) + (S)-methylmalonyl-CoA(5-) + ADP + phosphate <-> ATP + bicarbonate + propionyl-CoA(4-)  (intracellular)
   Genes: Gbro_1840

7. 3-Methylcrotonoyl-CoA:carbon-dioxide ligase (ADP-forming), EC 6.4.1.4
   H(+) + ADP + phosphate + 3-methylglutaconyl-CoA <-> ATP + 3-methylbut-2-enoyl-CoA + bicarbonate  (intracellular)
   Genes: Gbro_1357

8. 3-Hydroxyisopentyl-CoA hydro-lyase, EC 4.2.1.17
   H2O + 3-methylbut-2-enoyl-CoA <-> 3-hydroxyisovaleryl-CoA  (intracellular)
   Genes: Gbro_0491 or Gbro_0908 or Gbro_0929 or Gbro_1279 or Gbro_2737 or Gbro_3271 or Gbro_3826 or Gbro_3960 or Gbro_3981 or Gbro_4172 or Gbro_4173 or Gbro_4282 or Gbro_4503

9. 3-methylbutanoyl-CoA:(acceptor) 2,3-oxidoreductase, EC 1.3.8.4, 1.3.8.7, 1.3.99.10, 1.3.99.3
   H(+) + isovaleryl-CoA + FAD <-> H(+) + FADH2 + 3-methylbut-2-enoyl-CoA  (intracellular)
   Genes: Gbro_0906 or Gbro_1077 or Gbro_2001 or Gbro_2580 or Gbro_3463 or Gbro_3830

10. (S)-Methylmalonate semialdehyde:NAD+ oxidoreductase (CoA-propanoylating), EC 1.2.1.27
   CoA + NAD(+) + (S)-methylmalonate semialdehyde <-> NADH(2-) + CO(2) + propionyl-CoA(4-)  (intracellular)
   Genes: Gbro_3610 or Gbro_3902

11. R07603, EC 1.2.4.4
   2 H(+) + (S)-3-methyl-2-oxovalerate + Thiamine diphosphate <-> CO(2) + 2-Methyl-1-hydroxybutyl-TPP  (intracellular)
   Genes: Gbro_0745 or Gbro_1792 or Gbro_4489

12. R07604, EC 1.2.4.4
   H(+) + [Dihydrolipoyllysine-residue (2-methylpropanoyl)transferase] S-(2-methylbutanoyl)dihydrolipoyllysine + Thiamine diphosphate <-> 2-Methyl-1-hydroxybutyl-TPP + Enzyme N6-(lipoyl)lysine  (intracellular)
   Genes: Gbro_0745 or Gbro_1792 or Gbro_4489

13. enzyme N6-(dihydrolipoyl)lysine:NAD+ oxidoreductase, EC 1.8.1.4
   H(+) + NADH(2-) + Enzyme N6-(lipoyl)lysine <-> dihydrolipoylprotein + NAD(+)  (intracellular)
   Genes: Gbro_0745 or Gbro_1792 or Gbro_4489 or Gbro_3074 or Gbro_3119

14. (S)-2-methylbutanoyl-CoA:enzyme N6-(dihydrolipoyl)lysine S-(2-methylbutanoyl)transferase, EC 2.3.1.168
   dihydrolipoylprotein + 2-methylbutanoyl-CoA <-> CoA + [Dihydrolipoyllysine-residue (2-methylpropanoyl)transferase] S-(2-methylbutanoyl)dihydrolipoyllysine  (intracellular)
   Genes: Gbro_0745 or Gbro_1792 or Gbro_4489

15. (3R)-beta-leucine:NAD+ oxidoreductase(deaminating), EC 1.4.1.9
   H2O + (3R)-beta-leucine zwitterion + NAD(+) <-> H(+) + NADH(2-) + NH4(+) + 3-oxo-4-methylpentanoate  (intracellular)
   Genes: Gbro_4113

16. L-leucine:NAD+ oxidoreductase (deaminating), EC 1.4.1.9
   H(+) + NADH(2-) + NH4(+) + 4-methyl-2-oxopentanoate <-> L-leucine zwitterion + H2O + NAD(+)  (intracellular)
   Genes: Gbro_4113 or Gbro_3069

17. L-Leucine:2-oxoglutarate aminotransferase, EC 2.6.1.42, 2.6.1.6, 2.6.1.67
   4-methyl-2-oxopentanoate + L-glutamate <-> L-leucine zwitterion + 2-oxoglutarate  (intracellular)
   Genes: Gbro_3069 or Gbro_4113 or MetaCyc_GHJF_3101_MONOMER

18. L-Valine:2-oxoglutarate aminotransferase, EC 2.6.1.42, 2.6.1.6
   3-methyl-2-oxobutanoate + L-glutamate <-> L-valine zwitterion + 2-oxoglutarate  (intracellular)
   Genes: Gbro_3069 or Gbro_4113 or Gbro_4338 or MetaCyc_GHJF_3101_MONOMER

19. L-Isoleucine:2-oxoglutarate aminotransferase, EC 2.6.1.42, 2.6.1.67
   2-oxoglutarate + L-isoleucine zwitterion <-> (S)-3-methyl-2-oxovalerate + L-glutamate  (intracellular)
   Genes: Gbro_3069 or Gbro_4113 or MetaCyc_GHJF_3101_MONOMER

20. L-Isoleucine:oxygen oxidoreductase (deaminating), EC 1.4.3.2
   H2O + L-isoleucine zwitterion + dioxygen <-> NH4(+) + hydrogen peroxide + (S)-3-methyl-2-oxovalerate  (intracellular)
   Genes: Gbro_3069

21. L-Valine:NAD+ oxidoreductase(deaminating), EC 1.4.1.23, 1.4.1.9
   H(+) + NADH(2-) + NH4(+) + 3-methyl-2-oxobutanoate <-> L-valine zwitterion + H2O + NAD(+)  (intracellular)
   Genes: Gbro_4113 or Gbro_3069 or Gbro_4338

22. 3-Hydroxy-2-methylpropanoate:NAD+ oxidoreductase, EC 1.1.1.31, 1.1.1.35
   3-hydroxy-2-isobutyrate + NAD(+) <-> H(+) + NADH(2-) + (S)-methylmalonate semialdehyde  (intracellular)
   Genes: Gbro_4503 or Gbro_3849 or Gbro_3900 or MetaCyc_GHJF_3893_MONOMER or MetaCyc_GHJF_3944_MONOMER

23. (S)-Methylmalonate semialdehyde:NAD+ oxidoreductase, EC 1.2.1.3
   H2O + NAD(+) + (S)-methylmalonate semialdehyde <-> 2 H(+) + NADH(2-) + methylmalonate(2-)  (intracellular)
   Genes: Gbro_0109 or Gbro_1599 or Gbro_3847

24. (2S,3S)-3-hydroxy-2-methylbutanoyl-CoA:NAD+ oxidoreductase, EC 1.1.1.178, 1.1.1.35
   H(+) + NADH(2-) + 2-methylacetoacetyl-CoA(4-) <-> (2S,3S)-3-hydroxy-2-methylbutanoyl-CoA(4-) + NAD(+)  (intracellular)
   Genes: Gbro_4503

25. (2S,3S)-3-Hydroxy-2-methylbutanoyl-CoA hydro-liase, EC 4.2.1.17
   H2O + 2-methylbut-2-enoyl-CoA <-> (2S,3S)-3-hydroxy-2-methylbutanoyl-CoA(4-)  (intracellular)
   Genes: Gbro_0491 or Gbro_0908 or Gbro_0929 or Gbro_1279 or Gbro_2737 or Gbro_3271 or Gbro_3826 or Gbro_3960 or Gbro_3981 or Gbro_4172 or Gbro_4173 or Gbro_4282 or Gbro_4503

26. L-3-amino-isobutanoate:2-oxoglutarate aminotransferase, EC 2.6.1.22
   2-oxoglutarate + (S)-3-aminoisobutyric acid zwitterion <-> L-glutamate + (S)-methylmalonate semialdehyde  (intracellular)

27. 3-methyl-2-oxobutanoate:ferredoxin oxidoreductase (decarboxylating;CoA-2-methylpropanoylating), EC 1.2.7.7
   H(+) + CO(2) + reduced ferredoxin + isobutyryl-CoA <-> CoA + oxidized ferredoxin + 3-methyl-2-oxobutanoate  (intracellular)
   Genes: MetaCyc_GHJF_1372_MONOMER

28. (R)-Methylmalonyl-CoA CoA-carbonylmutase, EC 5.4.99.2
   succinyl-CoA(5-) <-> (R)-methylmalonyl-CoA(5-)  (intracellular)
   Genes: Gbro_2419 or Gbro_2420

29. Methylmalonyl-CoA epimerase, EC 5.1.99.1
   (R)-methylmalonyl-CoA(5-) <-> (S)-methylmalonyl-CoA(5-)  (intracellular)
   Genes: Gbro_1949

30. (S)-3-Hydroxyisobutyryl-CoA hydro-lyase, EC 4.2.1.17
   H2O + methacrylyl-CoA <-> (S)-3-hydroxyisobutyryl-CoA  (intracellular)
   Genes: Gbro_0491 or Gbro_0908 or Gbro_0929 or Gbro_1279 or Gbro_2737 or Gbro_3271 or Gbro_3826 or Gbro_3960 or Gbro_3981 or Gbro_4172 or Gbro_4173 or Gbro_4282 or Gbro_4503

31. 2-methylpropanoyl-CoA:(acceptor) 2,3-oxidoreductase, EC 1.3.8.1, 1.3.8.7, 1.3.99.-, 1.3.99.12
   AH2 + methacrylyl-CoA <-> isobutyryl-CoA + an oxidized electron acceptor  (intracellular)
   Genes: Gbro_0906 or Gbro_1077 or Gbro_2001 or Gbro_2580 or Gbro_3463 or Gbro_3830 or Gbro_3567

32. (S)-2-methylbutanoyl-CoA:acceptor 2,3-oxidoreductase, EC 1.3.8.1, 1.3.8.7, 1.3.99.12, 1.3.99.2, 1.3.99.3
   AH2 + 2-methylbut-2-enoyl-CoA <-> 2-methylbutanoyl-CoA + an oxidized electron acceptor  (intracellular)
   Genes: Gbro_0906 or Gbro_1077 or Gbro_2001 or Gbro_2580 or Gbro_3463 or Gbro_3830 or Gbro_3567